AGORA2 Escherichia coli E101: Transport, periplasmatic (part 5 of 5)
Organism: Escherichia coli E101
1148 reactions.

930. beta-glucuronidase reaction product export SKF 104557  (N-Despropyl Ropinirole), periplasmatic
   SKF 104557 (N-Despropyl Ropinirole) [cytosol] -> SKF 104557 (N-Despropyl Ropinirole) [periplasm]

931. SKF 104557  (N-Despropyl Ropinirole) diffusion extracellular to periplasm
   SKF 104557 (N-Despropyl Ropinirole) [extracellular space] <-> SKF 104557 (N-Despropyl Ropinirole) [periplasm]

932. SKF 96990 Glucuronide diffusion extracellular to periplasm
   SKF 96990 Glucuronide [extracellular space] <-> SKF 96990 Glucuronide [periplasm]

933. Glucuronate transport in via proton symport SKF 96990 Glucuronide, periplasmatic
   H+ [periplasm] + SKF 96990 Glucuronide [periplasm] -> H+ [cytosol] + SKF 96990 Glucuronide [cytosol]

934. beta-glucuronidase reaction product export SKF 96990, periplasmatic
   SKF 96990 [cytosol] -> SKF 96990 [periplasm]

935. SKF 96990 diffusion extracellular to periplasm
   SKF 96990 [extracellular space] <-> SKF 96990 [periplasm]

936. SKF 89124 Glucuronide diffusion extracellular to periplasm
   SKF 89124 Glucuronide [extracellular space] <-> SKF 89124 Glucuronide [periplasm]

937. Glucuronate transport in via proton symport SKF 89124 Glucuronide, periplasmatic
   H+ [periplasm] + SKF 89124 Glucuronide [periplasm] -> H+ [cytosol] + SKF 89124 Glucuronide [cytosol]

938. beta-glucuronidase reaction product export Hydroxy Ropinirole, periplasmatic
   Hydroxy Ropinirole [cytosol] -> Hydroxy Ropinirole [periplasm]

939. Hydroxy Ropinirole diffusion extracellular to periplasm
   Hydroxy Ropinirole [extracellular space] <-> Hydroxy Ropinirole [periplasm]

940. rosuvastatin-glucuronide diffusion extracellular to periplasm
   rosuvastatin-glucuronide [extracellular space] <-> rosuvastatin-glucuronide [periplasm]

941. Glucuronate transport in via proton symport rosuvastatin-glucuronide, periplasmatic
   H+ [periplasm] + rosuvastatin-glucuronide [periplasm] -> H+ [cytosol] + rosuvastatin-glucuronide [cytosol]

942. beta-glucuronidase reaction product export rosuvastatin, periplasmatic
   rosuvastatin [cytosol] -> rosuvastatin [periplasm]

943. rosuvastatin diffusion extracellular to periplasm
   rosuvastatin [extracellular space] <-> rosuvastatin [periplasm]

944. R-6-Hydroxywarfarin Glucuronate diffusion extracellular to periplasm
   R-6-Hydroxywarfarin Glucuronate [extracellular space] <-> R-6-Hydroxywarfarin Glucuronate [periplasm]

945. Glucuronate transport in via proton symport R-6-Hydroxywarfarin Glucuronate, periplasmatic
   R-6-Hydroxywarfarin Glucuronate [periplasm] + H+ [periplasm] -> R-6-Hydroxywarfarin Glucuronate [cytosol] + H+ [cytosol]

946. beta-glucuronidase reaction product export R-6-Hydroxywarfarin, periplasmatic
   R-6-Hydroxywarfarin [cytosol] -> R-6-Hydroxywarfarin [periplasm]

947. R-6-Hydroxywarfarin diffusion extracellular to periplasm
   R-6-Hydroxywarfarin [extracellular space] <-> R-6-Hydroxywarfarin [periplasm]

948. R-7-Hydroxy Warfarin Glucuronate diffusion extracellular to periplasm
   R-7-Hydroxy Warfarin Glucuronate [extracellular space] <-> R-7-Hydroxy Warfarin Glucuronate [periplasm]

949. Glucuronate transport in via proton symport R-7-Hydroxy Warfarin Glucuronate, periplasmatic
   R-7-Hydroxy Warfarin Glucuronate [periplasm] + H+ [periplasm] -> R-7-Hydroxy Warfarin Glucuronate [cytosol] + H+ [cytosol]

950. beta-glucuronidase reaction product export R-7-Hydroxywarfarin, periplasmatic
   R-7-Hydroxywarfarin [cytosol] -> R-7-Hydroxywarfarin [periplasm]

951. R-7-Hydroxywarfarin diffusion extracellular to periplasm
   R-7-Hydroxywarfarin [extracellular space] <-> R-7-Hydroxywarfarin [periplasm]

952. R-8-Hydroxywarfarin Glucuronate diffusion extracellular to periplasm
   R-8-Hydroxywarfarin Glucuronate [extracellular space] <-> R-8-Hydroxywarfarin Glucuronate [periplasm]

953. Glucuronate transport in via proton symport R-8-Hydroxywarfarin Glucuronate, periplasmatic
   R-8-Hydroxywarfarin Glucuronate [periplasm] + H+ [periplasm] -> R-8-Hydroxywarfarin Glucuronate [cytosol] + H+ [cytosol]

954. beta-glucuronidase reaction product export R-8-Hydroxywarfarin, periplasmatic
   R-8-Hydroxywarfarin [cytosol] -> R-8-Hydroxywarfarin [periplasm]

955. R-8-Hydroxywarfarin diffusion extracellular to periplasm
   R-8-Hydroxywarfarin [extracellular space] <-> R-8-Hydroxywarfarin [periplasm]

956. Salicin diffusion extracellular to periplasm
   Salicin [extracellular space] <-> Salicin [periplasm]

957. salicin transport via PEP:Pyr PTS, periplasmatic
   Phosphoenolpyruvate [cytosol] + Salicin [periplasm] -> Pyruvate [cytosol] + Salicin 6-phosphate [cytosol]

958. D-glucitol diffusion extracellular to periplasm
   D-glucitol [extracellular space] <-> D-glucitol [periplasm]

959. D sorbitol transport via PEPPyr PTS, periplasmatic
   Phosphoenolpyruvate [cytosol] + D-glucitol [periplasm] -> Pyruvate [cytosol] + D-Sorbitol 6-phosphate [cytosol]

960. beta-glucuronidase reaction product export Sb-611855 (Intermediate Of M3), periplasmatic
   Sb-611855 (Intermediate Of M3) [cytosol] -> Sb-611855 (Intermediate Of M3) [periplasm]

961. Sb-611855 (Intermediate Of M3) diffusion extracellular to periplasm
   Sb-611855 (Intermediate Of M3) [extracellular space] <-> Sb-611855 (Intermediate Of M3) [periplasm]

962. beta-glucuronidase reaction product export Sb_Y (Intermediate Of M4), periplasmatic
   Sb_Y (Intermediate Of M4) [cytosol] -> Sb_Y (Intermediate Of M4) [periplasm]

963. Sb_Y (Intermediate Of M4) diffusion extracellular to periplasm
   Sb_Y (Intermediate Of M4) [extracellular space] <-> Sb_Y (Intermediate Of M4) [periplasm]

964. SCH 488128 diffusion extracellular to periplasm
   SCH 488128 [extracellular space] <-> SCH 488128 [periplasm]

965. Glucuronate transport in via proton symport SCH 488128, periplasmatic
   H+ [periplasm] + SCH 488128 [periplasm] -> H+ [cytosol] + SCH 488128 [cytosol]

966. SCH 57871 Glucuronide diffusion extracellular to periplasm
   SCH 57871 Glucuronide [extracellular space] <-> SCH 57871 Glucuronide [periplasm]

967. Glucuronate transport in via proton symport SCH 57871 Glucuronide, periplasmatic
   H+ [periplasm] + SCH 57871 Glucuronide [periplasm] -> H+ [cytosol] + SCH 57871 Glucuronide [cytosol]

968. beta-glucuronidase reaction product export SCH 57871, periplasmatic
   SCH 57871 [cytosol] -> SCH 57871 [periplasm]

969. SCH 57871 diffusion extracellular to periplasm
   SCH 57871 [extracellular space] <-> SCH 57871 [periplasm]

970. selenite diffusion extracellular to periplasm
   selenite [extracellular space] <-> selenite [periplasm]

971. selenate diffusion extracellular to periplasm
   selenate [extracellular space] <-> selenate [periplasm]

972. D-serine diffusion extracellular to periplasm
   D-serine [extracellular space] <-> D-serine [periplasm]

973. d_Serine transport via proton symport, periplasmatic
   H+ [periplasm] + D-serine [periplasm] <-> H+ [cytosol] + D-serine [cytosol]

974. L-serine diffusion extracellular to periplasm
   L-serine [extracellular space] <-> L-serine [periplasm]

975. Major Facilitator (Mfs) Tcdb:2.A.18.8.1, periplasmatic
   H+ [periplasm] + L-serine [periplasm] -> H+ [cytosol] + L-serine [cytosol]

976. Major Facilitator (Mfs) Tcdb:2.A.1.44.1, periplasmatic
   L-serine [periplasm] <-> L-serine [cytosol]

977. Nw 1689 Acyl Glucuronide diffusion extracellular to periplasm
   Nw 1689 Acyl Glucuronide [extracellular space] <-> Nw 1689 Acyl Glucuronide [periplasm]

978. Glucuronate transport in via proton symport Nw 1689 Acyl Glucuronide, periplasmatic
   H+ [periplasm] + Nw 1689 Acyl Glucuronide [periplasm] -> H+ [cytosol] + Nw 1689 Acyl Glucuronide [cytosol]

979. beta-glucuronidase reaction product export Nw 1689 (N-Dealkylated Safinamide), periplasmatic
   Nw 1689 (N-Dealkylated Safinamide) [cytosol] -> Nw 1689 (N-Dealkylated Safinamide) [periplasm]

980. Nw 1689 (N-Dealkylated Safinamide) diffusion extracellular to periplasm
   Nw 1689 (N-Dealkylated Safinamide) [extracellular space] <-> Nw 1689 (N-Dealkylated Safinamide) [periplasm]

981. Sulfathiazole Glucuronide diffusion extracellular to periplasm
   Sulfathiazole Glucuronide [extracellular space] <-> Sulfathiazole Glucuronide [periplasm]

982. Glucuronate transport in via proton symport Sulfathiazole Glucuronide, periplasmatic
   H+ [periplasm] + Sulfathiazole Glucuronide [periplasm] -> H+ [cytosol] + Sulfathiazole Glucuronide [cytosol]

983. beta-glucuronidase reaction product export Sulfathiazole, periplasmatic
   Sulfathiazole [cytosol] -> Sulfathiazole [periplasm]

984. Sulfathiazole diffusion extracellular to periplasm
   Sulfathiazole [extracellular space] <-> Sulfathiazole [periplasm]

985. Siroheme diffusion extracellular to periplasm
   Siroheme [extracellular space] <-> Siroheme [periplasm]

986. Siroheme transport via ABC system, periplasmatic
   ATP [cytosol] + H2O [cytosol] + Siroheme [periplasm] -> ADP [cytosol] + H+ [cytosol] + phosphate [cytosol] + Siroheme [cytosol]

987. simvastatin-acyl-glucuronide diffusion extracellular to periplasm
   simvastatin-acyl-glucuronide [extracellular space] <-> simvastatin-acyl-glucuronide [periplasm]

988. Glucuronate transport in via proton symport simvastatin-acyl-glucuronide, periplasmatic
   H+ [periplasm] + simvastatin-acyl-glucuronide [periplasm] -> H+ [cytosol] + simvastatin-acyl-glucuronide [cytosol]

989. 2-Sulfamoylacetylphenol Glucuronide diffusion extracellular to periplasm
   2-Sulfamoylacetylphenol Glucuronide [extracellular space] <-> 2-Sulfamoylacetylphenol Glucuronide [periplasm]

990. Glucuronate transport in via proton symport 2-Sulfamoylacetylphenol Glucuronide, periplasmatic
   H+ [periplasm] + 2-Sulfamoylacetylphenol Glucuronide [periplasm] -> H+ [cytosol] + 2-Sulfamoylacetylphenol Glucuronide [cytosol]

991. beta-glucuronidase reaction product export 2-Sulfamoylacetylphenol, periplasmatic
   2-Sulfamoylacetylphenol [cytosol] -> 2-Sulfamoylacetylphenol [periplasm]

992. 2-Sulfamoylacetylphenol diffusion extracellular to periplasm
   2-Sulfamoylacetylphenol [extracellular space] <-> 2-Sulfamoylacetylphenol [periplasm]

993. beta-glucuronidase reaction product export simvastatin dihydroxy acid form, periplasmatic
   simvastatin dihydroxy acid form [cytosol] -> simvastatin dihydroxy acid form [periplasm]

994. simvastatin dihydroxy acid form diffusion extracellular to periplasm
   simvastatin dihydroxy acid form [extracellular space] <-> simvastatin dihydroxy acid form [periplasm]

995. SN38 glucuronide diffusion extracellular to periplasm
   SN38 glucuronide [extracellular space] <-> SN38 glucuronide [periplasm]

996. Glucuronate transport in via proton symport SN38 glucuronide, periplasmatic
   H+ [periplasm] + SN38 glucuronide [periplasm] -> H+ [cytosol] + SN38 glucuronide [cytosol]

997. beta-glucuronidase reaction product export SN-38 (active metabolite of irinotecan), periplasmatic
   SN-38 [cytosol] -> SN-38 [periplasm]

998. SN-38 diffusion extracellular to periplasm
   SN-38 [extracellular space] <-> SN-38 [periplasm]

999. sulfate diffusion extracellular to periplasm
   sulfate [extracellular space] <-> sulfate [periplasm]

1000. sulfate transport in via proton symport, periplasmatic
   H+ [periplasm] + sulfate [periplasm] <-> H+ [cytosol] + sulfate [cytosol]

1001. sulfate transport via ABC system, periplasmatic, EC 3.6.3.25
   ATP [cytosol] + H2O [cytosol] + sulfate [periplasm] -> ADP [cytosol] + H+ [cytosol] + phosphate [cytosol] + sulfate [cytosol]

1002. Spermidine diffusion extracellular to periplasm
   Spermidine [extracellular space] <-> Spermidine [periplasm]

1003. spermidine transport via ABC system, periplasmatic, EC 3.6.3.31
   ATP [cytosol] + H2O [cytosol] + Spermidine [periplasm] -> ADP [cytosol] + H+ [cytosol] + phosphate [cytosol] + Spermidine [cytosol]

1004. Sulfinpyrazone Glucuronide diffusion extracellular to periplasm
   Sulfinpyrazone Glucuronide [extracellular space] <-> Sulfinpyrazone Glucuronide [periplasm]

1005. Glucuronate transport in via proton symport Sulfinpyrazone Glucuronide, periplasmatic
   H+ [periplasm] + Sulfinpyrazone Glucuronide [periplasm] -> H+ [cytosol] + Sulfinpyrazone Glucuronide [cytosol]

1006. Sulfinpyrazone Sulfone Glucuronide diffusion extracellular to periplasm
   Sulfinpyrazone Sulfone Glucuronide [extracellular space] <-> Sulfinpyrazone Sulfone Glucuronide [periplasm]

1007. Glucuronate transport in via proton symport Sulfinpyrazone Sulfone Glucuronide, periplasmatic
   H+ [periplasm] + Sulfinpyrazone Sulfone Glucuronide [periplasm] -> H+ [cytosol] + Sulfinpyrazone Sulfone Glucuronide [cytosol]

1008. beta-glucuronidase reaction product export Sulfinpyrazone Sulfone, periplasmatic
   Sulfinpyrazone Sulfone [cytosol] -> Sulfinpyrazone Sulfone [periplasm]

1009. Sulfinpyrazone Sulfone diffusion extracellular to periplasm
   Sulfinpyrazone Sulfone [extracellular space] <-> Sulfinpyrazone Sulfone [periplasm]

1010. beta-glucuronidase reaction product export Sulfinpyrazone, periplasmatic
   Sulfinpyrazone [cytosol] -> Sulfinpyrazone [periplasm]

1011. Sulfinpyrazone diffusion extracellular to periplasm
   Sulfinpyrazone [extracellular space] <-> Sulfinpyrazone [periplasm]

1012. Sitagliptin M3 (Ether Glucuronide Conjugate Of A Hydroxylated Derivative) diffusion extracellular to periplasm
   Sitagliptin M3 (Ether Glucuronide Conjugate Of A Hydroxylated Derivative) [extracellular space] <-> Sitagliptin M3 (Ether Glucuronide Conjugate Of A Hydroxylated Derivative) [periplasm]

1013. Glucuronate transport in via proton symport Sitagliptin M3 (Ether Glucuronide Conjugate Of A Hydroxylated Derivative), periplasm... <Preview truncated at 128 characters>
   H+ [periplasm] + Sitagliptin M3 (Ether Glucuronide Conjugate Of A Hydroxylated Derivative) [periplasm] -> H+ [cytosol] + Sitagliptin M3 (Ether Glucuronide Conjugate Of A Hydroxylated Derivative) [cytosol]

1014. Sitagliptin M4 (N-Carbomyl Glucuronide Conjugate) diffusion extracellular to periplasm
   Sitagliptin M4 (N-Carbomyl Glucuronide Conjugate) [extracellular space] <-> Sitagliptin M4 (N-Carbomyl Glucuronide Conjugate) [periplasm]

1015. Glucuronate transport in via proton symport Sitagliptin M4 (N-Carbomyl Glucuronide Conjugate), periplasmatic
   H+ [periplasm] + Sitagliptin M4 (N-Carbomyl Glucuronide Conjugate) [periplasm] -> H+ [cytosol] + Sitagliptin M4 (N-Carbomyl Glucuronide Conjugate) [cytosol]

1016. beta-glucuronidase reaction product export Sitagliptin, periplasmatic
   Sitagliptin [cytosol] -> Sitagliptin [periplasm]

1017. Sitagliptin diffusion extracellular to periplasm
   Sitagliptin [extracellular space] <-> Sitagliptin [periplasm]

1018. Stachyose diffusion extracellular to periplasm
   Stachyose [extracellular space] <-> Stachyose [periplasm]

1019. stachyose transport via ABC system (import), periplasmatic
   ATP [cytosol] + H2O [cytosol] + Stachyose [periplasm] -> ADP [cytosol] + H+ [cytosol] + phosphate [cytosol] + Stachyose [cytosol]

1020. Sucrose diffusion extracellular to periplasm
   Sucrose [extracellular space] <-> Sucrose [periplasm]

1021. sucrose transport via PEP:Pyr PTS, periplasmatic
   Phosphoenolpyruvate [cytosol] + Sucrose [periplasm] -> Pyruvate [cytosol] + Sucrose 6-phosphate [cytosol]

1022. sulfoacetate diffusion extracellular to periplasm
   sulfoacetate [extracellular space] <-> sulfoacetate [periplasm]

1023. sulfoacetate transport via ABC system, periplasmatic
   ATP [cytosol] + H2O [cytosol] + sulfoacetate [periplasm] -> ADP [cytosol] + H+ [cytosol] + phosphate [cytosol] + sulfoacetate [cytosol]

1024. S-4-Hydroxywarfarin Glucuronate diffusion extracellular to periplasm
   S-4-Hydroxywarfarin Glucuronate [extracellular space] <-> S-4-Hydroxywarfarin Glucuronate [periplasm]

1025. Glucuronate transport in via proton symport S-4-Hydroxywarfarin Glucuronate, periplasmatic
   S-4-Hydroxywarfarin Glucuronate [periplasm] + H+ [periplasm] -> S-4-Hydroxywarfarin Glucuronate [cytosol] + H+ [cytosol]

1026. beta-glucuronidase reaction product export S-4-Hydroxywarfarin, periplasmatic
   S-4-Hydroxywarfarin [cytosol] -> S-4-Hydroxywarfarin [periplasm]

1027. S-4-Hydroxywarfarin diffusion extracellular to periplasm
   S-4-Hydroxywarfarin [extracellular space] <-> S-4-Hydroxywarfarin [periplasm]

1028. S-6-Hydroxywarfarin Glucuronate diffusion extracellular to periplasm
   S-6-Hydroxywarfarin Glucuronate [extracellular space] <-> S-6-Hydroxywarfarin Glucuronate [periplasm]

1029. Glucuronate transport in via proton symport S-6-Hydroxywarfarin Glucuronate, periplasmatic
   S-6-Hydroxywarfarin Glucuronate [periplasm] + H+ [periplasm] -> S-6-Hydroxywarfarin Glucuronate [cytosol] + H+ [cytosol]

1030. beta-glucuronidase reaction product export S-6-Hydroxywarfarin, periplasmatic
   S-6-Hydroxywarfarin [cytosol] -> S-6-Hydroxywarfarin [periplasm]

1031. S-6-Hydroxywarfarin diffusion extracellular to periplasm
   S-6-Hydroxywarfarin [extracellular space] <-> S-6-Hydroxywarfarin [periplasm]

1032. D-Tagaturonate diffusion extracellular to periplasm
   D-Tagaturonate [extracellular space] <-> D-Tagaturonate [periplasm]

1033. D-Tagaturonate transport via ABC system, periplasmatic
   ATP [cytosol] + H2O [cytosol] + D-Tagaturonate [periplasm] -> ADP [cytosol] + H+ [cytosol] + phosphate [cytosol] + D-Tagaturonate [cytosol]

1034. N-(2-Methyl-3-Chlorophenyl)-Anthranilic Acid diffusion extracellular to periplasm
   N-(2-Methyl-3-Chlorophenyl)-Anthranilic Acid [extracellular space] <-> N-(2-Methyl-3-Chlorophenyl)-Anthranilic Acid [periplasm]

1035. Glucuronate transport in via proton symport N-(2-Methyl-3-Chlorophenyl)-Anthranilic Acid, periplasmatic
   H+ [periplasm] + N-(2-Methyl-3-Chlorophenyl)-Anthranilic Acid [periplasm] -> H+ [cytosol] + N-(2-Methyl-3-Chlorophenyl)-Anthranilic Acid [cytosol]

1036. Taurine diffusion extracellular to periplasm
   Taurine [extracellular space] <-> Taurine [periplasm]

1037. taurine transport via ABC system, periplasmatic, EC 3.6.3.36
   ATP [cytosol] + H2O [cytosol] + Taurine [periplasm] -> ADP [cytosol] + H+ [cytosol] + phosphate [cytosol] + Taurine [cytosol]

1038. Taurocholate diffusion extracellular to periplasm
   taurocholate [extracellular space] <-> taurocholate [periplasm]

1039. taurochenodeoxycholate diffusion extracellular to periplasm
   taurochenodeoxycholate [extracellular space] <-> taurochenodeoxycholate [periplasm]

1040. Taurodeoxycholic acid diffusion extracellular to periplasm
   Taurodeoxycholic acid [extracellular space] <-> Taurodeoxycholic acid [periplasm]

1041. Troglitazone Glucuronide diffusion extracellular to periplasm
   Troglitazone Glucuronide [extracellular space] <-> Troglitazone Glucuronide [periplasm]

1042. Glucuronate transport in via proton symport Troglitazone Glucuronide, periplasmatic
   H+ [periplasm] + Troglitazone Glucuronide [periplasm] -> H+ [cytosol] + Troglitazone Glucuronide [cytosol]

1043. beta-glucuronidase reaction product export Troglitazone, periplasmatic
   Troglitazone [cytosol] -> Troglitazone [periplasm]

1044. Troglitazone diffusion extracellular to periplasm
   Troglitazone [extracellular space] <-> Troglitazone [periplasm]

1045. Tetrahydrofolate secretion, periplasmatic
   5,6,7,8-Tetrahydrofolate [cytosol] -> 5,6,7,8-Tetrahydrofolate [periplasm]

1046. 5,6,7,8-Tetrahydrofolate diffusion extracellular to periplasm
   5,6,7,8-Tetrahydrofolate [extracellular space] <-> 5,6,7,8-Tetrahydrofolate [periplasm]

1047. Thiamin diffusion extracellular to periplasm
   Thiamin [extracellular space] <-> Thiamin [periplasm]

1048. thiamine transport via ABC system, periplasmatic
   ATP [cytosol] + H2O [cytosol] + Thiamin [periplasm] -> ADP [cytosol] + H+ [cytosol] + phosphate [cytosol] + Thiamin [cytosol]

1049. Thiamine export via diffusion, periplasmatic
   Thiamin [cytosol] -> Thiamin [periplasm]

1050. L-threonine diffusion extracellular to periplasm
   L-threonine [extracellular space] <-> L-threonine [periplasm]

1051. L-threonine reversible transport via proton symport, periplasmatic
   H+ [periplasm] + L-threonine [periplasm] <-> H+ [cytosol] + L-threonine [cytosol]

1052. beta-glucuronidase reaction product export thiomethyl-sulphoxide-conjugate-acetaminophen, periplasmatic
   thiomethyl-sulphoxide-conjugate-acetaminophen [cytosol] -> thiomethyl-sulphoxide-conjugate-acetaminophen [periplasm]

1053. thiomethyl-sulphoxide-conjugate-acetaminophen diffusion extracellular to periplasm
   thiomethyl-sulphoxide-conjugate-acetaminophen [extracellular space] <-> thiomethyl-sulphoxide-conjugate-acetaminophen [periplasm]

1054. Thymidine diffusion extracellular to periplasm
   Thymidine [extracellular space] <-> Thymidine [periplasm]

1055. Thymidine Transport in via Proton Symport Reversible, periplasmatic
   H+ [periplasm] + Thymidine [periplasm] <-> H+ [cytosol] + Thymidine [cytosol]

1056. Thymidine Transport in via Sodium Symport, periplasmatic
   Sodium [periplasm] + Thymidine [periplasm] -> Sodium [cytosol] + Thymidine [cytosol]

1057. beta-glucuronidase reaction product export Tolfenamic Acid 1A, periplasmatic
   Tolfenamic Acid 1A [cytosol] -> Tolfenamic Acid 1A [periplasm]

1058. Tolfenamic Acid 1A diffusion extracellular to periplasm
   Tolfenamic Acid 1A [extracellular space] <-> Tolfenamic Acid 1A [periplasm]

1059. beta-glucuronidase reaction product export Tolfenamic Acid 1B, periplasmatic
   Tolfenamic Acid 1B [cytosol] -> Tolfenamic Acid 1B [periplasm]

1060. Tolfenamic Acid 1B diffusion extracellular to periplasm
   Tolfenamic Acid 1B [extracellular space] <-> Tolfenamic Acid 1B [periplasm]

1061. beta-glucuronidase reaction product export Tolfenamic Acid 1X, periplasmatic
   Tolfenamic Acid 1X [cytosol] -> Tolfenamic Acid 1X [periplasm]

1062. Tolfenamic Acid 1X diffusion extracellular to periplasm
   Tolfenamic Acid 1X [extracellular space] <-> Tolfenamic Acid 1X [periplasm]

1063. beta-glucuronidase reaction product export Tolfenamic Acid 2A, periplasmatic
   Tolfenamic Acid 2A [cytosol] -> Tolfenamic Acid 2A [periplasm]

1064. Tolfenamic Acid 2A diffusion extracellular to periplasm
   Tolfenamic Acid 2A [extracellular space] <-> Tolfenamic Acid 2A [periplasm]

1065. beta-glucuronidase reaction product export Tolfenamic Acid 2, periplasmatic
   Tolfenamic Acid 2 [cytosol] -> Tolfenamic Acid 2 [periplasm]

1066. Tolfenamic Acid 2 diffusion extracellular to periplasm
   Tolfenamic Acid 2 [extracellular space] <-> Tolfenamic Acid 2 [periplasm]

1067. beta-glucuronidase reaction product export Tolfenamic Acid 3, periplasmatic
   Tolfenamic Acid 3 [cytosol] -> Tolfenamic Acid 3 [periplasm]

1068. Tolfenamic Acid 3 diffusion extracellular to periplasm
   Tolfenamic Acid 3 [extracellular space] <-> Tolfenamic Acid 3 [periplasm]

1069. beta-glucuronidase reaction product export Tolfenamic Acid 4, periplasmatic
   Tolfenamic Acid 4 [cytosol] -> Tolfenamic Acid 4 [periplasm]

1070. Tolfenamic Acid 4 diffusion extracellular to periplasm
   Tolfenamic Acid 4 [extracellular space] <-> Tolfenamic Acid 4 [periplasm]

1071. N-(2-Hydroxymethyl-3-Chlorophenyl)-Anthranilic Acid  diffusion extracellular to periplasm
   N-(2-Hydroxymethyl-3-Chlorophenyl)-Anthranilic Acid [extracellular space] <-> N-(2-Hydroxymethyl-3-Chlorophenyl)-Anthranilic Acid [periplasm]

1072. Glucuronate transport in via proton symport N-(2-Hydroxymethyl-3-Chlorophenyl)-Anthranilic Acid, periplasmatic
   H+ [periplasm] + N-(2-Hydroxymethyl-3-Chlorophenyl)-Anthranilic Acid [periplasm] -> H+ [cytosol] + N-(2-Hydroxymethyl-3-Chlorophenyl)-Anthranilic Acid [cytosol]

1073. N-(2-Hydroxymethyl-3-Chloro-4-Hydroxyphenyl)-Anthranilic Acid  diffusion extracellular to periplasm
   N-(2-Hydroxymethyl-3-Chloro-4-Hydroxyphenyl)-Anthranilic Acid [extracellular space] <-> N-(2-Hydroxymethyl-3-Chloro-4-Hydroxyphenyl)-Anthranilic Acid [periplasm]

1074. Glucuronate transport in via proton symport N-(2-Hydroxymethyl-3-Chloro-4-Hydroxyphenyl)-Anthranilic Acid, periplasmatic
   H+ [periplasm] + N-(2-Hydroxymethyl-3-Chloro-4-Hydroxyphenyl)-Anthranilic Acid [periplasm] -> H+ [cytosol] + N-(2-Hydroxymethyl-3-Chloro-4-Hydroxyphenyl)-Anthranilic Acid [cytosol]

1075. N-(2-Formyl-3-Chlorophenyl) Anthranilic Acid  diffusion extracellular to periplasm
   N-(2-Formyl-3-Chlorophenyl) Anthranilic Acid [extracellular space] <-> N-(2-Formyl-3-Chlorophenyl) Anthranilic Acid [periplasm]

1076. Glucuronate transport in via proton symport N-(2-Formyl-3-Chlorophenyl) Anthranilic Acid, periplasmatic
   H+ [periplasm] + N-(2-Formyl-3-Chlorophenyl) Anthranilic Acid [periplasm] -> H+ [cytosol] + N-(2-Formyl-3-Chlorophenyl) Anthranilic Acid [cytosol]

1077. Tolfenamic Acid M4A diffusion extracellular to periplasm
   Tolfenamic Acid M4A [extracellular space] <-> Tolfenamic Acid M4A [periplasm]

1078. Glucuronate transport in via proton symport Tolfenamic Acid M4A, periplasmatic
   H+ [periplasm] + Tolfenamic Acid M4A [periplasm] -> H+ [cytosol] + Tolfenamic Acid M4A [cytosol]

1079. N-(2-Methyl-3- Chloro-4-Hydroxyphenyl)-Anthranilic Acid  diffusion extracellular to periplasm
   N-(2-Methyl-3- Chloro-4-Hydroxyphenyl)-Anthranilic Acid [extracellular space] <-> N-(2-Methyl-3- Chloro-4-Hydroxyphenyl)-Anthranilic Acid [periplasm]

1080. Glucuronate transport in via proton symport N-(2-Methyl-3- Chloro-4-Hydroxyphenyl)-Anthranilic Acid, periplasmatic
   H+ [periplasm] + N-(2-Methyl-3- Chloro-4-Hydroxyphenyl)-Anthranilic Acid [periplasm] -> H+ [cytosol] + N-(2-Methyl-3- Chloro-4-Hydroxyphenyl)-Anthranilic Acid [cytosol]

1081. Tolfenamic Acid M5A diffusion extracellular to periplasm
   Tolfenamic Acid M5A [extracellular space] <-> Tolfenamic Acid M5A [periplasm]

1082. Glucuronate transport in via proton symport Tolfenamic Acid M5A, periplasmatic
   H+ [periplasm] + Tolfenamic Acid M5A [periplasm] -> H+ [cytosol] + Tolfenamic Acid M5A [cytosol]

1083. Tolfenamic Acid M5B diffusion extracellular to periplasm
   Tolfenamic Acid M5B [extracellular space] <-> Tolfenamic Acid M5B [periplasm]

1084. Glucuronate transport in via proton symport Tolfenamic Acid M5B, periplasmatic
   H+ [periplasm] + Tolfenamic Acid M5B [periplasm] -> H+ [cytosol] + Tolfenamic Acid M5B [cytosol]

1085. N-(2-Methyl-3-Chloro-5-Hydroxyphenyl)-Anthranilic Acid  diffusion extracellular to periplasm
   N-(2-Methyl-3-Chloro-5-Hydroxyphenyl)-Anthranilic Acid [extracellular space] <-> N-(2-Methyl-3-Chloro-5-Hydroxyphenyl)-Anthranilic Acid [periplasm]

1086. Glucuronate transport in via proton symport N-(2-Methyl-3-Chloro-5-Hydroxyphenyl)-Anthranilic Acid, periplasmatic
   H+ [periplasm] + N-(2-Methyl-3-Chloro-5-Hydroxyphenyl)-Anthranilic Acid [periplasm] -> H+ [cytosol] + N-(2-Methyl-3-Chloro-5-Hydroxyphenyl)-Anthranilic Acid [cytosol]

1087. beta-glucuronidase reaction product export N-(2-Methyl-3-Chloro-5-Hydroxyphenyl)-Anthranilic Acid, periplasmatic
   N-(2-Methyl-3-Chloro-5-Hydroxyphenyl)-Anthranilic Acid [cytosol] -> N-(2-Methyl-3-Chloro-5-Hydroxyphenyl)-Anthranilic Acid [periplasm]

1088. N-(2-Carboxy-3-Chlorophenyl)-Anthranilic Acid  diffusion extracellular to periplasm
   N-(2-Carboxy-3-Chlorophenyl)-Anthranilic Acid [extracellular space] <-> N-(2-Carboxy-3-Chlorophenyl)-Anthranilic Acid [periplasm]

1089. Glucuronate transport in via proton symport N-(2-Carboxy-3-Chlorophenyl)-Anthranilic Acid, periplasmatic
   H+ [periplasm] + N-(2-Carboxy-3-Chlorophenyl)-Anthranilic Acid [periplasm] -> H+ [cytosol] + N-(2-Carboxy-3-Chlorophenyl)-Anthranilic Acid [cytosol]

1090. N-(2-Methyl-3-Chloro-4-Metoxyphenyl)-Anthranilic Acid  diffusion extracellular to periplasm
   N-(2-Methyl-3-Chloro-4-Metoxyphenyl)-Anthranilic Acid [extracellular space] <-> N-(2-Methyl-3-Chloro-4-Metoxyphenyl)-Anthranilic Acid [periplasm]

1091. Glucuronate transport in via proton symport N-(2-Methyl-3-Chloro-4-Metoxyphenyl)-Anthranilic Acid, periplasmatic
   H+ [periplasm] + N-(2-Methyl-3-Chloro-4-Metoxyphenyl)-Anthranilic Acid [periplasm] -> H+ [cytosol] + N-(2-Methyl-3-Chloro-4-Metoxyphenyl)-Anthranilic Acid [cytosol]

1092. beta-glucuronidase reaction product export Tolfenamic Acid, periplasmatic
   Tolfenamic Acid [cytosol] -> Tolfenamic Acid [periplasm]

1093. Tolfenamic Acid diffusion extracellular to periplasm
   Tolfenamic Acid [extracellular space] <-> Tolfenamic Acid [periplasm]

1094. Telmisartan Glucuronide diffusion extracellular to periplasm
   Telmisartan Glucuronide [extracellular space] <-> Telmisartan Glucuronide [periplasm]

1095. Glucuronate transport in via proton symport Telmisartan Glucuronide, periplasmatic
   H+ [periplasm] + Telmisartan Glucuronide [periplasm] -> H+ [cytosol] + Telmisartan Glucuronide [cytosol]

1096. beta-glucuronidase reaction product export Telmisartan, periplasmatic
   Telmisartan [cytosol] -> Telmisartan [periplasm]

1097. Telmisartan diffusion extracellular to periplasm
   Telmisartan [extracellular space] <-> Telmisartan [periplasm]

1098. beta-glucuronidase reaction product export thiomethyl-conjugate-acetaminophen, periplasmatic
   thiomethyl-conjugate-acetaminophen [cytosol] -> thiomethyl-conjugate-acetaminophen [periplasm]

1099. thiomethyl-conjugate-acetaminophen diffusion extracellular to periplasm
   thiomethyl-conjugate-acetaminophen [extracellular space] <-> thiomethyl-conjugate-acetaminophen [periplasm]

1100. Trimethylamine N-oxide diffusion extracellular to periplasm
   Trimethylamine N-oxide [extracellular space] <-> Trimethylamine N-oxide [periplasm]

1101. trimethylamine diffusion extracellular to periplasm
   trimethylamine [extracellular space] <-> trimethylamine [periplasm]

1102. Tolcapone N-Acetyl Amino Glucuronide diffusion extracellular to periplasm
   Tolcapone N-Acetyl Amino Glucuronide [extracellular space] <-> Tolcapone N-Acetyl Amino Glucuronide [periplasm]

1103. Glucuronate transport in via proton symport Tolcapone N-Acetyl Amino Glucuronide, periplasmatic
   H+ [periplasm] + Tolcapone N-Acetyl Amino Glucuronide [periplasm] -> H+ [cytosol] + Tolcapone N-Acetyl Amino Glucuronide [cytosol]

1104. beta-glucuronidase reaction product export Tolcapone N-Acetyl Amino Metabolite, periplasmatic
   Tolcapone N-Acetyl Amino Metabolite [cytosol] -> Tolcapone N-Acetyl Amino Metabolite [periplasm]

1105. Tolcapone N-Acetyl Amino Metabolite diffusion extracellular to periplasm
   Tolcapone N-Acetyl Amino Metabolite [extracellular space] <-> Tolcapone N-Acetyl Amino Metabolite [periplasm]

1106. Tolcapone Amine Glucuronide diffusion extracellular to periplasm
   Tolcapone Amine Glucuronide [extracellular space] <-> Tolcapone Amine Glucuronide [periplasm]

1107. Glucuronate transport in via proton symport Tolcapone Amine Glucuronide, periplasmatic
   H+ [periplasm] + Tolcapone Amine Glucuronide [periplasm] -> H+ [cytosol] + Tolcapone Amine Glucuronide [cytosol]

1108. beta-glucuronidase reaction product export Tolcapone Amine Derivative, periplasmatic
   Tolcapone Amine Derivative [cytosol] -> Tolcapone Amine Derivative [periplasm]

1109. Tolcapone Amine Derivative diffusion extracellular to periplasm
   Tolcapone Amine Derivative [extracellular space] <-> Tolcapone Amine Derivative [periplasm]

1110. Tolcapone 3-Beta-D-Glucuronide diffusion extracellular to periplasm
   Tolcapone 3-Beta-D-Glucuronide [extracellular space] <-> Tolcapone 3-Beta-D-Glucuronide [periplasm]

1111. Glucuronate transport in via proton symport Tolcapone 3-Beta-D-Glucuronide, periplasmatic
   H+ [periplasm] + Tolcapone 3-Beta-D-Glucuronide [periplasm] -> H+ [cytosol] + Tolcapone 3-Beta-D-Glucuronide [cytosol]

1112. beta-glucuronidase reaction product export Tolcapone?Ñ?è, periplasmatic
   Tolcapone [cytosol] -> Tolcapone [periplasm]

1113. Tolcapone?Ñ?è diffusion extracellular to periplasm
   Tolcapone [extracellular space] <-> Tolcapone [periplasm]

1114. beta-glucuronidase reaction product export Tempol Hydroxylamine, periplasmatic
   Tempol Hydroxylamine [cytosol] -> Tempol Hydroxylamine [periplasm]

1115. Tempol Hydroxylamine diffusion extracellular to periplasm
   Tempol Hydroxylamine [extracellular space] <-> Tempol Hydroxylamine [periplasm]

1116. Tempol 1-O-Glucuronide And 4-O-Glucoside diffusion extracellular to periplasm
   Tempol 1-O-Glucuronide And 4-O-Glucoside [extracellular space] <-> Tempol 1-O-Glucuronide And 4-O-Glucoside [periplasm]

1117. Glucuronate transport in via proton symport Tempol 1-O-Glucuronide And 4-O-Glucoside, periplasmatic
   H+ [periplasm] + Tempol 1-O-Glucuronide And 4-O-Glucoside [periplasm] -> H+ [cytosol] + Tempol 1-O-Glucuronide And 4-O-Glucoside [cytosol]

1118. Tempol 4-O-Glucuronide diffusion extracellular to periplasm
   Tempol 4-O-Glucuronide [extracellular space] <-> Tempol 4-O-Glucuronide [periplasm]

1119. Glucuronate transport in via proton symport Tempol 4-O-Glucuronide, periplasmatic
   H+ [periplasm] + Tempol 4-O-Glucuronide [periplasm] -> H+ [cytosol] + Tempol 4-O-Glucuronide [cytosol]

1120. beta-glucuronidase reaction product export Tempol 4-O-Glucoside, periplasmatic
   Tempol 4-O-Glucoside [cytosol] -> Tempol 4-O-Glucoside [periplasm]

1121. Tempol 4-O-Glucoside diffusion extracellular to periplasm
   Tempol 4-O-Glucoside [extracellular space] <-> Tempol 4-O-Glucoside [periplasm]

1122. Trehalose diffusion extracellular to periplasm
   Trehalose [extracellular space] <-> Trehalose [periplasm]

1123. trehalose transport via PEP:Pyr PTS, periplasmatic, EC 2.7.1.69
   Phosphoenolpyruvate [cytosol] + Trehalose [periplasm] -> Pyruvate [cytosol] + alpha,alpha-Trehalose 6-phosphate [cytosol]

1124. L-tryptophan diffusion extracellular to periplasm
   L-tryptophan [extracellular space] <-> L-tryptophan [periplasm]

1125. L-tryptophan reversible transport via proton symport, periplasmatic
   H+ [periplasm] + L-tryptophan [periplasm] <-> H+ [cytosol] + L-tryptophan [cytosol]

1126. thiomethyl-sulphoxide-acetaminophen-glucuronide diffusion extracellular to periplasm
   thiomethyl-sulphoxide-acetaminophen-glucuronide [extracellular space] <-> thiomethyl-sulphoxide-acetaminophen-glucuronide [periplasm]

1127. Glucuronate transport in via proton symport thiomethyl-sulphoxide-acetaminophen-glucuronide, periplasmatic
   H+ [periplasm] + thiomethyl-sulphoxide-acetaminophen-glucuronide [periplasm] -> H+ [cytosol] + thiomethyl-sulphoxide-acetaminophen-glucuronide [cytosol]

1128. thiosulfate(2-) diffusion extracellular to periplasm
   thiosulfate(2-) [extracellular space] <-> thiosulfate(2-) [periplasm]

1129. thiosulfate transport via ABC system, periplasmatic, EC 3.6.3.25
   ATP [cytosol] + H2O [cytosol] + thiosulfate(2-) [periplasm] -> ADP [cytosol] + H+ [cytosol] + phosphate [cytosol] + thiosulfate(2-) [cytosol]

1130. tetradecanoate (n-C14:0) diffusion extracellular to periplasm
   tetradecanoate (n-C14:0) [extracellular space] <-> tetradecanoate (n-C14:0) [periplasm]

1131. Tetradecanoate transport via proton symport, periplasmatic
   H+ [periplasm] + tetradecanoate (n-C14:0) [periplasm] -> H+ [cytosol] + tetradecanoate (n-C14:0) [cytosol]

1132. L-tyrosine diffusion extracellular to periplasm
   L-tyrosine [extracellular space] <-> L-tyrosine [periplasm]

1133. L-tyrosine reversible transport via proton symport, periplasmatic
   H+ [periplasm] + L-tyrosine [periplasm] <-> H+ [cytosol] + L-tyrosine [cytosol]

1134. uracil diffusion extracellular to periplasm
   uracil [extracellular space] <-> uracil [periplasm]

1135. uracil transport in via proton symport, periplasmatic
   H+ [periplasm] + uracil [periplasm] -> H+ [cytosol] + uracil [cytosol]

1136. Uridine diffusion extracellular to periplasm
   Uridine [extracellular space] <-> Uridine [periplasm]

1137. Uridine Transport in via Proton Symport Reversible, periplasmatic
   H+ [periplasm] + Uridine [periplasm] <-> H+ [cytosol] + Uridine [cytosol]

1138. Uridine Transport in via Sodium Symport, periplasmatic
   Sodium [periplasm] + Uridine [periplasm] -> Sodium [cytosol] + Uridine [cytosol]

1139. L-valine diffusion extracellular to periplasm
   L-valine [extracellular space] <-> L-valine [periplasm]

1140. L-valine transport via ABC system, periplasmatic
   ATP [cytosol] + H2O [cytosol] + L-valine [periplasm] -> ADP [cytosol] + H+ [cytosol] + phosphate [cytosol] + L-valine [cytosol]

1141. L-valine reversible transport via proton symport, periplasmatic
   H+ [periplasm] + L-valine [periplasm] <-> H+ [cytosol] + L-valine [cytosol]

1142. Xanthine diffusion extracellular to periplasm
   Xanthine [extracellular space] <-> Xanthine [periplasm]

1143. xanthine transport in via proton symport, periplasmatic
   H+ [periplasm] + Xanthine [periplasm] -> H+ [cytosol] + Xanthine [cytosol]

1144. aldehydo-D-xylose diffusion extracellular to periplasm
   aldehydo-D-xylose [extracellular space] <-> aldehydo-D-xylose [periplasm]

1145. D-xylose transport via ABC system, periplasmatic
   ATP [cytosol] + H2O [cytosol] + aldehydo-D-xylose [periplasm] -> ADP [cytosol] + H+ [cytosol] + phosphate [cytosol] + aldehydo-D-xylose [cytosol]

1146. D-Xylose Reversible Transport, periplasmatic
   aldehydo-D-xylose [periplasm] <-> aldehydo-D-xylose [cytosol]

1147. Zinc diffusion extracellular to periplasm
   Zinc [extracellular space] <-> Zinc [periplasm]

1148. zinc transport via ABC system, periplasmatic, EC 3.6.3.5
   ATP [cytosol] + H2O [cytosol] + Zinc [periplasm] -> ADP [cytosol] + H+ [cytosol] + phosphate [cytosol] + Zinc [cytosol]